Cofactor and Prosthetic Group Biosynthesis in Escherichia coli (genome 562.46746)
Subsystem of BiGGr 562_46746, a genome-scale metabolic model of Escherichia coli (genome 562.46746). It holds 145 reactions and 133 genes.
The model file names no subsystems; reactions are grouped by the subsystem or pathway that their identifiers have in BiGG, VMH, KEGG or MetaCyc, so a group may be only a fragment of its pathway.

- D-ribulose 5-phosphate(2-) => (2S)-2-hydroxy-3-oxobutyl phosphate(2-) + formate + hydron in the cytosol. 3,4-Dihydroxy-2-butanone-4-phosphate synthase (EC 4.1.99.12), encoded by OJKICBGK_00768.
- 5-amino-6-(5-phospho-D-ribosylamino)uracil(2-) + hydron + NADPH(4-) => 5-amino-6-(5-phosphoribitylamino)uracil(2-) + NADP(3-) in the cytosol. 5-amino-6-(5-phosphoribosylamino)uracil reductase (EC 1.1.1.193), encoded by OJKICBGK_04229.
- 5-amino-6-(5-phosphoribitylamino)uracil(2-) + water => 5-amino-6-(D-ribitylamino)uracil + hydrogenphosphate in the cytosol. pyrimidine phosphatase (EC 3.1.3.-, 3.1.3.104), encoded by OJKICBGK_03761 or OJKICBGK_05284.
- glutathione disulfide(2-) + hydron + NADPH(4-) <=> 2 glutathionate(1-) + NADP(3-) in the cytosol. glutathione oxidoreductase (EC 1.8.1.7), encoded by OJKICBGK_00310.
- formaldehyde + glutathionate(1-) <=> S-(hydroxymethyl)glutathione(1-) in the cytosol. formaldehyde glutathione ligase (spontaneous) (EC 4.4.1.22), spontaneous (no gene).
- S-(hydroxymethyl)glutathione(1-) + NAD(1-) <=> S-formylglutathionate(1-) + hydron + NADH(2-) in the cytosol. formaldehyde dehydrogenase (EC 1.1.1, 1.1.1.284), encoded by OJKICBGK_04286.
- S-formylglutathionate(1-) + water => formate + glutathionate(1-) + hydron in the cytosol. S-Formylglutathione hydralase (EC 3.1.2.12), encoded by OJKICBGK_01672 or OJKICBGK_04287.
- coproporphyrinogen III(4-) + 2 hydron + dioxygen => 2 carbon dioxide + 2 water + protoporphyrinogen(2-) in the cytosol. coproporphyrinogen oxidase (O2 required) (EC 1.3.3.3), encoded by OJKICBGK_01398.
- 1.5 dioxygen + protoporphyrinogen(2-) => 3 water + protoporphyrinate in the cytosol. protoporphyrinogen oxidase (aerobic) (EC 1.3.3.4), encoded by OJKICBGK_05247.
- iron(2+) + protoporphyrinate => 2 hydron + ferroheme b(2-) in the cytosol. Ferrochelatase (EC 4.99.1.1), encoded by OJKICBGK_04168 or OJKICBGK_01403 or OJKICBGK_03423.
- 4 hydron + uroporphyrinogen III(8-) => 4 carbon dioxide + coproporphyrinogen III(4-) in the cytosol. uroporphyrinogen decarboxylase (uroporphyrinogen III) (EC 4.1.1.37), encoded by OJKICBGK_05085.
- 2 (S)-S-adenosyl-L-methionine + coproporphyrinogen III(4-) => 2 carbon dioxide + 2 5'-deoxyadenosine + 2 L-methionine + protoporphyrinogen(2-) in the cytosol. Oxygen Independent coproporphyrinogen-III oxidase (EC 1.3.98.3, 1.3.99.22), encoded by OJKICBGK_05230.
- 5'-deoxyadenosine + water => 5-deoxy-D-ribose + adenine in the cytosol. 5'-deoxyadenosine nuclosidase, encoded by OJKICBGK_04531.
- 3 fumarate(2-) + protoporphyrinogen(2-) => protoporphyrinate + 3 succinate(2-) in the cytosol. protoporphyrinogen oxidase (anaerobic) (EC 1.3.3.4), encoded by OJKICBGK_05247.
- 4-amino-2-methyl-5-diphosphonatooxymethylpyrimidine(3-) + 4-methyl-5-(2-phosphonatooxyethyl)thiazole(2-) + hydron => diphosphate(3-) + thiamine(1+) monophosphate(2-) in the cytosol. thiamine-phosphate diphosphorylase (EC 2.5.1.3), encoded by OJKICBGK_05089.
- ATP(4-) + hydron + L-serine <=> diphosphate(3-) + L-seryl-AMP in the cytosol. (L-seryl)adenylate synthase, encoded by OJKICBGK_04071.
- 3 2,3-dihydroxybenzoyl 5'-adenylate(1-) + 3 L-seryl-AMP => 6 adenosine 5'-monophosphate(2-) + enterobactin + 9 hydron in the cytosol. enterochelin synthase, encoded by OJKICBGK_04075.
- N-[(R)-4-phosphonatopantothenoyl]-L-cysteinate(3-) + hydron => carbon dioxide + D-pantetheine 4'-phosphate(2-) in the cytosol. phosphopantothenoylcysteine decarboxylase (EC 4.1.1.36), encoded by OJKICBGK_00160.
- ATP(4-) + hydron + D-pantetheine 4'-phosphate(2-) => 3'-dephospho-CoA(2-) + diphosphate(3-) in the cytosol. pantetheine-phosphate adenylyltransferase (EC 2.7.7.3), encoded by OJKICBGK_00165.
- ATP(4-) + 3'-dephospho-CoA(2-) => ADP(3-) + coenzyme A(4-) + hydron in the cytosol. dephospho-CoA kinase (EC 2.7.1.24), encoded by OJKICBGK_04586.
- ADP(3-) + hydron + thiamine(1+) diphosphate(3-) => adenosine thiamine triphosphate(2-) + hydrogenphosphate in the cytosol. ThDP adenylyl transferase (EC 2.7.7), no gene assigned.
- ATP(4-) + coenzyme A(4-) + 2-succinatobenzoate => adenosine 5'-monophosphate(2-) + diphosphate(3-) + 4-(2-carboxyphenyl)-4-oxobutanoyl-CoA(5-) in the cytosol. o-succinylbenzoate-CoA ligase (EC 6.2.1.26), encoded by OJKICBGK_01565.
- hydron + 4-(2-carboxyphenyl)-4-oxobutanoyl-CoA(5-) => 1,4-dihydroxy-2-naphthoyl-CoA(4-) + water in the cytosol. 1,4-dihydroxy-2-napthoyl-CoA synthase, encoded by OJKICBGK_01563.
- 1,4-dihydroxy-2-naphthoyl-CoA(4-) + water => coenzyme A(4-) + 1,4-dihydroxy-2-naphthoate + hydron in the cytosol. 1,4-dihydroxy-2-napthoyl-CoA thioesterase, encoded by OJKICBGK_02318.
- 1,4-dihydroxy-2-naphthoate + hydron + all-trans-octaprenyl diphosphate(3-) => 2-demethylmenaquinol-8 + carbon dioxide + diphosphate(3-) in the cytosol. 1,4-dihydroxy-2-naphthoate octaprenyltransferase (EC 2.5.1.74), encoded by OJKICBGK_05158.
- 2-demethylmenaquinol-8 + (S)-S-adenosyl-L-methionine => S-adenosyl-L-homocysteine zwitterion + hydron + menaquinol-8 in the cytosol. S-adenosylmethione:2-demthylmenaquinole methyltransferase (menaquinone 8) (EC 2.1.1.163), encoded by OJKICBGK_05262.
- ATP(4-) + hydron + NMN(-) => NAD(1-) + diphosphate(3-) in the cytosol. nicotinamide-nucleotide adenylyltransferase (EC 2.7.7.1, 2.7.7.18), encoded by OJKICBGK_04701 or OJKICBGK_04018.
- ATP(4-) + NAD(1-) => ADP(3-) + hydron + NADP(3-) in the cytosol. NAD kinase (EC 2.7.1.23), encoded by OJKICBGK_01223.
- 2,3-dihydroxy-2,3-dihydrobenzoate + NAD(1-) <=> 2,3-dihydroxybenzoate + hydron + NADH(2-) in the cytosol. 2,3-dihydro-2,3-dihydroxybenzoate dehydrogenase (EC 1.3.1.28), encoded by OJKICBGK_04061.
- 2,3-dihydroxybenzoate + ATP(4-) + hydron => 2,3-dihydroxybenzoyl 5'-adenylate(1-) + diphosphate(3-) in the cytosol. 2,3-dihydroxybenzoate adenylate synthase (EC 2.7.7.58), encoded by OJKICBGK_04063.
- glyceraldehyde 3-phosphate(2-) + hydron + pyruvate => carbon dioxide + 1-deoxy-D-xylulose 5-phosphate(2-) in the cytosol. 1-deoxy-D-xylulose 5-phosphate synthase (EC 2.2.1.7), encoded by OJKICBGK_04222.
- 1-deoxy-D-xylulose 5-phosphate(2-) + hydron + NADPH(4-) => 2-C-methyl-D-erythritol 4-phosphate(2-) + NADP(3-) in the cytosol. 1-deoxy-D-xylulose reductoisomerase (EC 1.1.1.267), encoded by OJKICBGK_04519.
- 2-C-methyl-D-erythritol 4-phosphate(2-) + CTP(4-) + hydron => 4-CDP-2-C-methyl-D-erythritol(2-) + diphosphate(3-) in the cytosol. 2-C-methyl-D-erythritol 4-phosphate cytidylyltransferase (EC 2.7.7.60), encoded by OJKICBGK_01090.
- 4-CDP-2-C-methyl-D-erythritol(2-) + ATP(4-) => 4-CDP-2-C-methyl-D-erythritol 2-phosphate(4-) + ADP(3-) + hydron in the cytosol. 4-(cytidine 5'-diphospho)-2-C-methyl-D-erythritol kinase (EC 2.7.1.148), encoded by OJKICBGK_03009.
- 4-CDP-2-C-methyl-D-erythritol 2-phosphate(4-) => 2-C-methyl-D-erythritol 2,4-cyclic diphosphate(2-) + cytidine 5'-monophosphate(2-) in the cytosol. 2-C-methyl-D-erythritol 2,4-cyclodiphosphate synthase (EC 4.6.1.12), encoded by OJKICBGK_01091.
- 2 hydron + 5-O-phosphonato-alpha-D-ribofuranosyl diphosphate(5-) + quinolinate(2-) => carbon dioxide + nicotinate D-ribonucleotide(2-) + diphosphate(3-) in the cytosol. nicotinate-nucleotide diphosphorylase (carboxylating) (EC 2.4.2.19), encoded by OJKICBGK_04581.
- 5,6-dimethylbenzimidazole + nicotinate D-ribonucleotide(2-) => alpha-ribazole 5'-phosphate(2-) + hydron + nicotinate in the cytosol. Nicotinate-nucleotide dimethylbenzimidazole phosphoribosyltransferase (EC 2.4.2.21), encoded by OJKICBGK_01921.
- alpha-ribazole 5'-phosphate(2-) + water => hydrogenphosphate + alpha-ribazole in the cytosol. alpha-ribazole 5-phosphate phosphatase (EC 3.1.3.73), encoded by OJKICBGK_04019.
- adenosylcobinamide guanosyl diphosphate(1-) + alpha-ribazole => cobamamide + guanosine 5'-monophosphate(2-) + hydron in the cytosol. Adenosylcobalamin 5'-phosphate synthase (EC 2.7.8.26), encoded by OJKICBGK_01920.
- ATP(4-) + cob(I)alamin(1-) + hydron <=> cobamamide + triphosphate(4-) in the cytosol. cob(I)alamin adenosyltransferase (EC 2.5.1.17), encoded by OJKICBGK_02880.
- ATP(4-) + cobinamide + hydron <=> adenosylcobinamide + triphosphate(4-) in the cytosol. Cobinamide adenyltransferase (EC 2.5.1.17), encoded by OJKICBGK_02880.
- adenosylcobinamide + ATP(4-) => adenosylcobinamide phosphate(1-) + ADP(3-) + hydron in the cytosol. Adenosyl cobinamide kinase (EC 2.7.1.156), encoded by OJKICBGK_01919.
- adenosylcobinamide phosphate(1-) + GTP(4-) + hydron => adenosylcobinamide guanosyl diphosphate(1-) + diphosphate(3-) in the cytosol. Adenosyl cobinamide phosphate guanyltransferase (EC 2.7.7.62), encoded by OJKICBGK_01919.
- 4-hydroxy-3-octaprenylbenzoate + hydron => 2-octaprenylphenol + carbon dioxide in the cytosol. Octaprenyl-hydroxybenzoate decarboxylase (EC 4.1.1.98), encoded by OJKICBGK_01098 and OJKICBGK_01518.
- 2-octaprenylphenol + 2 ATP(4-) + 3 water + NAD(1-) => 3-(all-trans-octaprenyl)benzene-1,2-diol + 2 ADP(3-) + 3 hydron + NADH(2-) + 2 hydrogenphosphate in the cytosol. 2-Octaprenylphenol hydroxylase (anaerobic), no gene assigned.
- 3-(all-trans-octaprenyl)benzene-1,2-diol + (S)-S-adenosyl-L-methionine => 2-methoxy-6-(all-trans-octaprenyl)phenol + S-adenosyl-L-homocysteine zwitterion + hydron in the cytosol. 2-octaprenyl-6-hydroxyphenol methylase (EC 2.1.1.222), encoded by OJKICBGK_01600.
- 2-methoxy-6-(all-trans-octaprenyl)phenol + hydron + NADPH(4-) + dioxygen => 6-methoxy-2-octaprenylhydroquinone + water + NADP(3-) in the cytosol. 2-octaprenyl-6-methoxyphenol hydroxylase (NADPH), encoded by OJKICBGK_00905.
- 6-methoxy-2-octaprenylhydroquinone + (S)-S-adenosyl-L-methionine => 5-methoxy-2-methyl-3-octaprenylhydroquinone + S-adenosyl-L-homocysteine zwitterion + hydron in the cytosol. 2-Octaprenyl-6-methoxy-benzoquinol methylase (EC 2.1.1.201), encoded by OJKICBGK_05262.
- 5-methoxy-2-methyl-3-octaprenylhydroquinone + 2 ATP(4-) + 3 water + NAD(1-) => 3-demethylubiquinol-8 + 2 ADP(3-) + 3 hydron + NADH(2-) + 2 hydrogenphosphate in the cytosol. 2-Octaprenyl-3-methyl-6-methoxy-1,4-benzoquinol hydroxylase (anaerobic), no gene assigned.
- 3-demethylubiquinol-8 + (S)-S-adenosyl-L-methionine => S-adenosyl-L-homocysteine zwitterion + hydron + ubiquinol-8 in the cytosol. 3-Dimethylubiquinonol 3-methyltransferase (EC 2.1.1.64), encoded by OJKICBGK_01600.
- (2E)-4-hydroxy-3-methylbut-2-enyl diphosphate(3-) + hydron + NADH(2-) => prenyl diphosphate(3-) + water + NAD(1-) in the cytosol. 1-hydroxy-2-methyl-2-(E)-butenyl 4-diphosphate reductase (dmpp) (EC 1.17.1.2), encoded by OJKICBGK_04660.
- prenyl diphosphate(3-) + isopentenyl diphosphate(3-) => geranyl diphosphate(3-) + diphosphate(3-) in the cytosol. dimethylallyltranstransferase (EC 2.5.1.1), encoded by OJKICBGK_04221.
- geranyl diphosphate(3-) + isopentenyl diphosphate(3-) => 2-trans,6-trans-farnesyl diphosphate(3-) + diphosphate(3-) in the cytosol. geranyltranstransferase (EC 2.5.1.10), encoded by OJKICBGK_04221.
- 2-trans,6-trans-farnesyl diphosphate(3-) + 8 isopentenyl diphosphate(3-) => 8 diphosphate(3-) + ditrans,polycis-undecaprenyl diphosphate(3-) in the cytosol. Undecaprenyl diphosphate synthase (EC 2.5.1, 2.5.1.31, 2.5.1.), encoded by OJKICBGK_04518.
- 2-trans,6-trans-farnesyl diphosphate(3-) + 5 isopentenyl diphosphate(3-) => all-trans-octaprenyl diphosphate(3-) + 5 diphosphate(3-) in the cytosol. Octaprenyl pyrophosphate synthase (EC 2.5.1.90), encoded by OJKICBGK_00626.
- 4-hydroxybenzoate + all-trans-octaprenyl diphosphate(3-) => 4-hydroxy-3-octaprenylbenzoate + diphosphate(3-) in the cytosol. Hydroxybenzoate octaprenyltransferase (EC 2.5.1.39), encoded by OJKICBGK_05035.
- isopentenyl diphosphate(3-) <=> prenyl diphosphate(3-) in the cytosol. isopentenyl-diphosphate D-isomerase (EC 5.3.3.2), encoded by OJKICBGK_00922.
- water + NAD(1-) => ADP-D-ribose(2-) + hydron + nicotinamide in the cytosol. NAD nucleosidase (EC 3.2.2.5, 3.2.2.6, 3.5.1.-), no gene assigned.
- (2E)-4-hydroxy-3-methylbut-2-enyl diphosphate(3-) + hydron + NADH(2-) => water + isopentenyl diphosphate(3-) + NAD(1-) in the cytosol. 1-hydroxy-2-methyl-2-(E)-butenyl 4-diphosphate reductase (ipdp) (EC 1.17.1.2), encoded by OJKICBGK_04660.
- 1-deoxy-D-xylulose 5-phosphate(2-) + NAD(1-) + 4-(phosphonatooxy)-L-threonine(2-) => carbon dioxide + 2 water + hydron + NADH(2-) + pyridoxine 5'-phosphate(2-) + hydrogenphosphate in the cytosol. Pyridoxine 5'-phosphate synthase, encoded by OJKICBGK_01271 and OJKICBGK_04634.
- 2,5-diamino-6-(1-D-ribosylamino)pyrimidin-4(3H)-one 5'-phosphate(2-) + water + hydron => 5-amino-6-(5-phospho-D-ribosylamino)uracil(2-) + ammonium in the cytosol. diaminohydroxyphosphoribosylaminopryrimidine deaminase (25drapp) (EC 3.5.4.26), encoded by OJKICBGK_04229.
- L-aspartate(1-) + hydron => beta-alanine + carbon dioxide in the cytosol. aspartate 1-decarboxylase (EC 4.1.1.11, 4.1.1.15), encoded by OJKICBGK_04559.
- beta-alanine + ATP(4-) + (R)-pantoate => adenosine 5'-monophosphate(2-) + hydron + (R)-pantothenate + diphosphate(3-) in the cytosol. pantothenate synthase (EC 6.3.2.1), encoded by OJKICBGK_04557.
- biotinate sulfoxide(1-) + hydron + NADPH(4-) => biotinate + water + NADP(3-) in the cytosol. Biotin sulfoxide reductase (EC 1.-.-.-), encoded by OJKICBGK_00240.
- water + NADP(3-) => NAD(1-) + hydrogenphosphate in the cytosol. NADP phosphatase (EC 3.1.3.-, 3.1.3.1, 3.1.3.2), no gene assigned.
- D-erythrose 4-phosphate(2-) + water + NAD(1-) <=> 4-O-phosphonato-D-erythronate(3-) + 2 hydron + NADH(2-) in the cytosol. Erythrose 4-phosphate dehydrogenase (EC 1.2.1.72), encoded by OJKICBGK_00886 or OJKICBGK_02221 or OJKICBGK_02697.
- 4-O-phosphonato-D-erythronate(3-) + NAD(1-) <=> hydron + NADH(2-) + (R)-3-hydroxy-2-oxo-4-(phosphonatoooxy)butanoate in the cytosol. Erythronate 4-phosphate (4per) dehydrogenase (EC 1.1.1.290), encoded by OJKICBGK_01509.
- biotinate sulfoxide(1-) + hydron + NADH(2-) => biotinate + water + NAD(1-) in the cytosol. Biotin sulfoxide reductase, encoded by OJKICBGK_00240.
- NAD(1-) + pyridoxine 5'-phosphate(2-) => hydron + NADH(2-) + pyridoxal 5'-phosphate(2-) in the cytosol. pyridoxine 5'-phosphate oxidase (anaerboic, no gene assigned.
- hydron + NADPH(4-) + riboflavin => NADP(3-) + 1,5-dihydroriboflavin in the cytosol. flavin reductase (EC 1.5.1.30, 1.5.1.41), encoded by OJKICBGK_05253 or (OJKICBGK_01072 and OJKICBGK_01073).
- dihydrofolate(2-) + hydron + NADPH(4-) <=> NADP(3-) + (6S)-5,6,7,8-tetrahydrofolate(2-) in the cytosol. dihydrofolate reductase (EC 1.5.1.3), encoded by OJKICBGK_02403 or OJKICBGK_04640.
- 2-dehydropantoate + hydron + NADPH(4-) => NADP(3-) + (R)-pantoate in the cytosol. 2-dehydropantoate 2-reductase (EC 1.1.1.169), encoded by OJKICBGK_04217 or OJKICBGK_05324.
- hydron + NADH(2-) + riboflavin => NAD(1-) + 1,5-dihydroriboflavin in the cytosol. flavin reductase (NAD) (EC 1.5.1.36, 1.5.1.41), encoded by OJKICBGK_05253.
- 3 hydron + 2 NADPH(4-) + 7-cyano-7-deazaguanine => 2 NADP(3-) + 7-ammoniomethyl-7-deazaguanine in the cytosol. 7-cyano-7-deazaguanine reductase (EC 1.7.1.13), encoded by OJKICBGK_04905.
- 5,6,7,8-tetrahydropterin-6-carboxylate + hydron => 7-carboxylato-7-deazaguanine + ammonium in the cytosol. 7-deaza-7-carboxyguanine synthase (EC 4.3.99.3), no gene assigned.
- ATP(4-) + 7-carboxylato-7-deazaguanine + ammonium => ADP(3-) + water + hydron + hydrogenphosphate + 7-cyano-7-deazaguanine in the cytosol. 7-cyano-7-carbaguanine synthase (EC 6.3.4.20), encoded by OJKICBGK_04198.
- 7,8-dihydromonapterin + hydron + NADPH(4-) => NADP(3-) + tetrahydromonapterin in the cytosol. Dihydromonapterin reductase, encoded by OJKICBGK_02403.
- 2-oxoglutarate(2-) + hydron + isochorismate(2-) => (1R,2S,5S,6S)-2-(3-carboxylatopropanoyl)-5-[(1-carboxylatovinyl)oxy]-6-hydroxycyclohex-3-ene-1-carboxylate + carbon dioxide in the cytosol. 2-succinyl-5-enolpyruvyl-6-hydroxy-3-cyclohexene-1-carboxylate synthase (EC 2.2.1.9), encoded by OJKICBGK_01561.
- (1R,2S,5S,6S)-2-(3-carboxylatopropanoyl)-5-[(1-carboxylatovinyl)oxy]-6-hydroxycyclohex-3-ene-1-carboxylate => (1R,6R)-2-(3-carboxylatopropanoyl)-6-hydroxycyclohexa-2,4-diene-1-carboxylate + pyruvate in the cytosol. 2-succinyl-6-hydroxy-2,4-cyclohexadiene 1-carboxylate synthase (EC 4.2.99.20), encoded by OJKICBGK_01562.
- (1R,6R)-2-(3-carboxylatopropanoyl)-6-hydroxycyclohexa-2,4-diene-1-carboxylate => water + 2-succinatobenzoate in the cytosol. O-succinylbenzoate-CoA synthase (EC 4.2.1.113), encoded by OJKICBGK_01564.
- 5-methoxy-2-methyl-3-octaprenylhydroquinone + hydron + NADPH(4-) + dioxygen => 3-demethylubiquinol-8 + water + NADP(3-) in the cytosol. 2-Octaprenyl-3-methyl-6-methoxy-1,4-benzoquinol hydroxylase (NADPHl), encoded by OJKICBGK_03994.
- 2-octaprenylphenol + hydron + NADPH(4-) + dioxygen => 3-(all-trans-octaprenyl)benzene-1,2-diol + water + NADP(3-) in the cytosol. 2-Octaprenylphenol hydroxylase (NADPH), encoded by OJKICBGK_00906.
- L-alanine + pyridoxal 5'-phosphate(2-) => pyridoxamine 5'-phosphate(1-) + pyruvate in the cytosol. alanine transaminase, encoded by OJKICBGK_03729 or OJKICBGK_01284.
- water + dioxygen + pyridoxamine 5'-phosphate(1-) => hydrogen peroxide + ammonium + pyridoxal 5'-phosphate(2-) in the cytosol. pyridoxamine 5'-phosphate oxidase (EC 1.4.3.5), encoded by OJKICBGK_02367.
- D-alanine + pyridoxal 5'-phosphate(2-) => pyridoxamine 5'-phosphate(1-) + pyruvate in the cytosol. D-alanine transaminase, encoded by OJKICBGK_01284 or OJKICBGK_03729.
- water + pyridoxamine 5'-phosphate(1-) => hydrogenphosphate + pyridoxaminium(1+) in the cytosol. hypothetical enyme (EC 3.1.3.74), no gene assigned.
- water + pyridoxal 5'-phosphate(2-) => hydrogenphosphate + pyridoxal in the cytosol. Pyridoxal 5-phosphate phosphatase (EC 3.1.3.74), encoded by OJKICBGK_04196 or OJKICBGK_05269 or OJKICBGK_03889 or OJKICBGK_03985.
- L-glutamate(1-) + (R)-3-hydroxy-2-oxo-4-(phosphonatoooxy)butanoate <=> 2-oxoglutarate(2-) + 4-(phosphonatooxy)-L-threonine(2-) in the cytosol. O-Phospho-4-hydroxy-L-threonine:2-oxoglutarate aminotransferase (EC 2.6.1.52), encoded by OJKICBGK_03694.
- ATP(4-) + (R)-pantothenate => (R)-4'-phosphonatopantothenate(3-) + ADP(3-) + hydron in the cytosol. pantothenate kinase (EC 2.7.1.33), encoded by OJKICBGK_05108.
- water + pyridoxine 5'-phosphate(2-) => hydrogenphosphate + pyridoxine in the cytosol. Pyridoxine 5-phosphate phosphatase (EC 3.1.3.74), encoded by OJKICBGK_03889.
- ATP(4-) + pyridoxine => ADP(3-) + hydron + pyridoxine 5'-phosphate(2-) in the cytosol. pyridoxine kinase (EC 2.7.1.35), encoded by OJKICBGK_01415.
- dioxygen + pyridoxine 5'-phosphate(2-) => hydrogen peroxide + pyridoxal 5'-phosphate(2-) in the cytosol. pyridoxine 5'-phosphate oxidase (EC 1.4.3.5), encoded by OJKICBGK_02367.
- water + nicotinamide => nicotinate + ammonium in the cytosol. nicotinamidase (EC 3.5.1.19), encoded by OJKICBGK_02235.
- ATP(4-) + water + nicotinate + 5-O-phosphonato-alpha-D-ribofuranosyl diphosphate(5-) => ADP(3-) + nicotinate D-ribonucleotide(2-) + hydrogenphosphate + diphosphate(3-) in the cytosol. nicotinic acid mononucleotide pyrophosphorylase (EC 6.3.4.21), encoded by OJKICBGK_03670.
- ATP(4-) + L-cysteine zwitterion + 1-deoxy-D-xylulose 5-phosphate(2-) + L-tyrosine => p-hydroxybenzyl alcohol + 4-methyl-5-(2-phosphonatooxyethyl)thiazole(2-) + L-alanine + adenosine 5'-monophosphate(2-) + carbon dioxide + water + hydron + diphosphate(3-) in the cytosol. thiazole phosphate synthesis, encoded by OJKICBGK_00713.
- ATP(4-) + 3'-dephospho-CoA(2-) => 2'-(5-triphosphoribosyl)-3'-dephospho-CoA(6-) + adenine in the cytosol. triphosphoribosyl-dephospho-CoA synthase (EC 2.4.2.52), encoded by OJKICBGK_04043.
- ATP(4-) + thiamine(1+) monophosphate(2-) => ADP(3-) + thiamine(1+) diphosphate(3-) in the cytosol. thiamine-phosphate kinase (EC 2.7.4.16), encoded by OJKICBGK_04226.
- water + thiamine(1+) diphosphate(3-) => hydron + hydrogenphosphate + thiamine(1+) monophosphate(2-) in the cytosol. thiamin pyrophosphatase (EC 3.6.1, 3.6.1.-, 3.6.1.15), encoded by OJKICBGK_03112.
- 2 6,7-dimethyl-8-(1-D-ribityl)lumazine => 5-amino-6-(D-ribitylamino)uracil + riboflavin in the cytosol. riboflavin synthase (EC 2.5.1.9), encoded by OJKICBGK_02342.
- 4-amino-5-hydroxymethyl-2-methylpyrimidine + ATP(4-) => 4-amino-2-methyl-5-phosphonatooxymethylpyrimidine(2-) + ADP(3-) + hydron in the cytosol. hydroxymethylpyrimidine kinase (ATP) (EC 2.7.1.49), encoded by OJKICBGK_01808 or OJKICBGK_01415.
- 4-amino-2-methyl-5-phosphonatooxymethylpyrimidine(2-) + ATP(4-) => 4-amino-2-methyl-5-diphosphonatooxymethylpyrimidine(3-) + ADP(3-) in the cytosol. phosphomethylpyrimidine kinase (EC 2.7.4.7), encoded by OJKICBGK_01808.
- 4-amino-2-methyl-5-diphosphonatooxymethylpyrimidine(3-) + water => 4-amino-2-methyl-5-phosphonatooxymethylpyrimidine(2-) + hydron + hydrogenphosphate in the cytosol. 2-Methyl-4-amino-5-hydroxymethylpyrimidine diphosphatase, encoded by OJKICBGK_04196 or OJKICBGK_03112.
- chorismate(2-) <=> isochorismate(2-) in the cytosol. isochorismate synthase (EC 5.4.4.2), encoded by OJKICBGK_01560.
- water + isochorismate(2-) => 2,3-dihydroxy-2,3-dihydrobenzoate + pyruvate in the cytosol. isochorismatase (EC 3.3.2.1), encoded by OJKICBGK_04062.
- (S)-4-amino-5-oxopentanoic acid <=> 5-aminolevulinic acid in the cytosol. glutamate-1-semialdehyde aminotransferase (EC 5.4.3.8), encoded by OJKICBGK_04536.
- 2 5-aminolevulinic acid => 2 water + hydron + porphobilinogen(1-) in the cytosol. porphobilinogen synthase (EC 4.2.1.24), encoded by OJKICBGK_04274.
- water + 4 porphobilinogen(1-) => preuroporphyrinogen(8-) + 4 ammonium in the cytosol. hydroxymethylbilane synthase (EC 2.5.1.61, 4.3.1.8), encoded by OJKICBGK_05291.
- preuroporphyrinogen(8-) => water + uroporphyrinogen III(8-) in the cytosol. uroporphyrinogen-III synthase (EC 4.2.1.75), encoded by OJKICBGK_05292.
- 2 (S)-S-adenosyl-L-methionine + uroporphyrinogen III(8-) => 2 S-adenosyl-L-homocysteine zwitterion + precorrin-2(7-) + hydron in the cytosol. uroporphyrinogen methyltransferase (EC 2.1.1.107), encoded by OJKICBGK_00464.
- chorismate(2-) + L-glutamine => 4-amino-4-deoxychorismate(1-) + L-glutamate(1-) in the cytosol. 4-amino-4-deoxychorismate synthase (EC 2.6.1.85), encoded by OJKICBGK_02189 and OJKICBGK_00472.
- 4-amino-4-deoxychorismate(1-) => 4-aminobenzoate + hydron + pyruvate in the cytosol. 4-aminobenzoate synthase (EC 4.1.3.38), encoded by OJKICBGK_03234 or OJKICBGK_05036.
- 4-aminobenzoate + (2-amino-4-hydroxy-7,8-dihydropteridin-6-yl)methyl diphosphate(3-) => 7,8-dihydropteroate + diphosphate(3-) in the cytosol. dihydropteroate synthase (EC 2.5.1.15), encoded by OJKICBGK_00636.
- ATP(4-) + 7,8-dihydropteroate + L-glutamate(1-) => ADP(3-) + dihydrofolate(2-) + hydron + hydrogenphosphate in the cytosol. dihydrofolate synthase (EC 6.3.2.12, 6.3.2.17), encoded by OJKICBGK_01514.
- N-(4-aminobenzoyl)-L-glutamate + water <=> 4-aminobenzoate + L-glutamate(1-) in the cytosol. p-aminobenzoyl-glutamate hydrolase, encoded by OJKICBGK_02799 and OJKICBGK_02798.
- ATP(4-) + L-cysteine zwitterion + L-glutamate(1-) => ADP(3-) + L-gamma-glutamyl-L-cysteinate(1-) + hydron + hydrogenphosphate in the cytosol. gamma-glutamylcysteine synthetase (EC 6.3.2.2), encoded by OJKICBGK_01149.
- ATP(4-) + L-gamma-glutamyl-L-cysteinate(1-) + glycine => ADP(3-) + glutathionate(1-) + hydron + hydrogenphosphate in the cytosol. glutathione synthetase (EC 6.3.2.3), encoded by OJKICBGK_00863.
- water + NMN(-) => ammonium + nicotinate D-ribonucleotide(2-) in the cytosol. nicotinamide-nucleotide amidase (EC 3.5.1.42), encoded by OJKICBGK_01137.
- ATP(4-) + deamido-NAD(2-) + ammonium => adenosine 5'-monophosphate(2-) + hydron + NAD(1-) + diphosphate(3-) in the cytosol. NAD synthase (nh3) (EC 6.3.1.5, 6.3.5.1), encoded by OJKICBGK_02264.
- ATP(4-) + 1-deoxy-D-xylulose => ADP(3-) + 1-deoxy-D-xylulose 5-phosphate(2-) + hydron in the cytosol. 1-Deoxy-D-xylulose kinase (EC 2.7.1), encoded by OJKICBGK_00227.
- 3-methyl-2-oxobutanoate + water + (6R)-5,10-methylenetetrahydrofolate(2-) => 2-dehydropantoate + (6S)-5,6,7,8-tetrahydrofolate(2-) in the cytosol. 3-methyl-2-oxobutanoate hydroxymethyltransferase (EC 2.1.2.11), encoded by OJKICBGK_04556.
- ATP(4-) + thiamine(1+) => ADP(3-) + hydron + thiamine(1+) monophosphate(2-) in the cytosol. thiamine kinase (EC 2.7.1.89), encoded by OJKICBGK_03224.
- chorismate(2-) => 4-hydroxybenzoate + pyruvate in the cytosol. Chorismate pyruvate lyase (EC 4.1.3.40), encoded by OJKICBGK_05036 or OJKICBGK_03234.
- L-aspartate(1-) + ubiquinone-8 => hydron + iminoaspartate + ubiquinol-8 in the cytosol. L-aspartate oxidase, encoded by OJKICBGK_01261.
- glycerone phosphate(2-) + iminoaspartate => 2 water + hydrogenphosphate + quinolinate(2-) in the cytosol. quinolinate synthase (EC 2.5.1.72), encoded by OJKICBGK_03905.
- L-aspartate(1-) + fumarate(2-) => hydron + iminoaspartate + succinate(2-) in the cytosol. L-aspartate oxidase (EC 1.5.99), encoded by OJKICBGK_01261.
- L-aspartate(1-) + menaquinone-8 => hydron + iminoaspartate + menaquinol-8 in the cytosol. L-aspartate oxidase, encoded by OJKICBGK_01261.
- L-aspartate(1-) + dioxygen => hydrogen peroxide + hydron + iminoaspartate in the cytosol. L-aspartate oxidase (EC 1.4.3.16), encoded by OJKICBGK_01261.
- N-(2,3-dihydroxybenzoyl)-L-serinate + water => 2,3-dihydroxybenzoate + L-serine in the cytosol. 2,3-dihydroxybenzoylserine hydrolase, no gene assigned.
- water + NMN(-) => hydron + nicotinamide + D-ribofuranose 5-phosphate(2-) in the cytosol. NMN nucleosidase (EC 3.2.2.14), no gene assigned.
- (8S)-8-amino-7-oxononanoic acid zwitterion + (S)-S-adenosyl-L-methionine <=> S-adenosyl-4-methylthio-2-oxobutanoate + (7R,8S)-7,8-diammoniononanoate in the cytosol. adenosylmethionine-8-amino-7-oxononanoate transaminase (EC 2.6.1.62), encoded by OJKICBGK_03835.
- ATP(4-) + carbon dioxide + (7R,8S)-7,8-diammoniononanoate => ADP(3-) + (4R,5S)-dethiobiotin(1-) + 3 hydron + hydrogenphosphate in the cytosol. dethiobiotin synthase (EC 6.3.3.3), encoded by OJKICBGK_03831.
- glutathionate(1-) + water => L-cysteinylglycine zwitterion + L-glutamate(1-) in the periplasm. glutathione hydralase (periplasmic) (EC 3.4.19, 3.4.19.13), encoded by OJKICBGK_00390.
- (S)-S-adenosyl-L-methionine + malonyl-CoA(5-) => S-adenosyl-L-homocysteine zwitterion + malonyl-CoA methyl ester(4-) in the cytosol. Malonyl-CoA methyltransferase, encoded by OJKICBGK_03832.
- (S)-S-adenosyl-L-methionine + NADPH(4-) + L-tyrosine => p-cresol + 5'-deoxyadenosine + dehydroglycinate + hydron + L-methionine + NADP(3-) in the cytosol. tyrosine lyase (EC 4.1.99.19), encoded by OJKICBGK_05092.
- (S)-S-adenosyl-L-methionine + prephenate(2-) => S-adenosyl-S-carboxymethyl-L-homocysteine dizwitterion + water + keto-phenylpyruvate in the cytosol. carboxy-S-adenosyl-L-methionine synthase, encoded by OJKICBGK_02127.
- 4-hydroxy-L-threonine + ATP(4-) => ADP(3-) + hydron + 4-(phosphonatooxy)-L-threonine(2-) in the cytosol. 4-Hydroxy-L-threonine kinase (EC 2.7.1), encoded by OJKICBGK_04686.
- GTP(4-) + 3 water => 2,5-diamino-6-(1-D-ribosylamino)pyrimidin-4(3H)-one 5'-phosphate(2-) + formate + 2 hydron + diphosphate(3-) in the cytosol. GTP cyclohydrolase II (25drapp) (EC 3.5.4.25), encoded by OJKICBGK_02871.
- ATP(4-) + GTP(4-) => adenosine 5'-monophosphate(2-) + guanosine 3'-diphosphate 5'-triphosphate(7-) + hydron in the cytosol. GTP diphosphokinase (EC 2.7.6.5), encoded by OJKICBGK_01048.
- guanosine 3'-diphosphate 5'-triphosphate(7-) + water => GTP(4-) + diphosphate(3-) in the cytosol. guanosine 3'-diphosphate 5'-triphosphate 3'-diphosphatase (EC 3.1.7.2), encoded by OJKICBGK_00149.
- GTP(4-) + water => 7,8-dihydroneopterin 3'-triphosphate(4-) + formate + hydron in the cytosol. GTP cyclohydrolase I (EC 3.5.4.16), encoded by OJKICBGK_01673.
- 7,8-dihydroneopterin 3'-triphosphate(4-) + water => 7,8-dihydroneopterin 3'-phosphate(2-) + hydron + diphosphate(3-) in the cytosol. Dihydroneopterin triphosphate pyrophosphatase (EC 3.6.1.67), encoded by OJKICBGK_02132 or OJKICBGK_04589.
- 7,8-dihydroneopterin 3'-triphosphate(4-) <=> 7,8-dihydromonapterin 3-triphosphate(4-) in the cytosol. dihydroneopterin triphosphate 2'-epimerase (EC 5.1.99.), encoded by OJKICBGK_01526.
- 7,8-dihydroneopterin 3'-triphosphate(4-) + water => acetaldehyde + 5,6,7,8-tetrahydropterin-6-carboxylate + hydron + triphosphate(4-) in the cytosol. 6-carboxy-5,6,7,8-tetrahydropterin synthase (EC 4.1.2.50), encoded by OJKICBGK_01071.
- water + guanosine 3',5'-bis(diphosphate)(6-) => GDP(3-) + diphosphate(3-) in the cytosol. guanosine-3',5'-bis(diphosphate) 3'-diphosphatase (EC 3.1.7.2), encoded by OJKICBGK_00149.
- ATP(4-) + GDP(3-) => adenosine 5'-monophosphate(2-) + hydron + guanosine 3',5'-bis(diphosphate)(6-) in the cytosol. GDP diphosphokinase (EC 2.7.6.5), encoded by OJKICBGK_01048 or OJKICBGK_00149.